Pathway: Other glycan degradation - Brevundimonas sp. DS20
KEGG pathway brd00511
Organism: Brevundimonas sp. DS20 (Prokaryotes > Bacteria > Alphaproteobacteria > Brevundimonas)
Derived from the reference map by orthology, which does not show that the pathway is active here.
Class: Metabolism > Glycan biosynthesis and metabolism

Genes:
- JL11_00395: N(4)-(beta-N-acetylglucosaminyl)-L-asparaginase [K01444; EC 3.5.1.26]
- JL11_06915: glycosyl hydrolase [K01201; EC 3.2.1.45]
